One subsystem of EMBL GEMs Anaerobacillus macyae DSM 16346, a genome-scale metabolic model of Anaerobacillus macyae DSM 16346: 7 reactions and 9 genes.
The model file names no subsystems; reactions are grouped by the subsystem or pathway that their identifiers have in BiGG, VMH, KEGG or MetaCyc, so a group may be only a fragment of its pathway.

1. Alanine racemase, EC 5.1.1.1
   L-Alanine <=> D-Alanine  (cytosol)
   Genes: alr [WP_048312994_1] or PQ475_RS06165 [WP_084006456_1]

2. D-Amino acid dehydrogenase, EC 1.4.99.1
   D-Alanine + FAD + H2O => FADH2 + Ammonium + Pyruvate  (cytosol)
   Genes: PQ475_RS19345 [WP_048311524_1]

3. L-alanine transaminase, EC 2.6.1.2
   2-Oxoglutarate + L-Alanine <=> L-Glutamate + Pyruvate  (cytosol)
   Genes: PQ475_RS03930 [WP_048310728_1]

4. Aspartate transaminase, EC 2.6.1.1
   2-Oxoglutarate + L-Aspartate <=> L-Glutamate + Oxaloacetate  (cytosol)
   Genes: PQ475_RS12120 [WP_048309271_1] or PQ475_RS18815 [WP_048311622_1]

5. L-asparaginase, EC 3.5.1.38
   L-Asparagine + H2O => L-Aspartate + Ammonium  (cytosol)
   Genes: PQ475_RS12445 [WP_048309215_1]

6. Asparagine synthase (glutamine-hydrolysing), EC 6.3.5.4
   L-Aspartate + ATP + L-Glutamine + H2O => AMP + L-Asparagine + L-Glutamate + H+ + Diphosphate  (cytosol)
   Genes: asnB [WP_048310116_1] or asnB [WP_048310249_1]

7. L-aspartate oxidase, EC 1.4.3.2
   L-Aspartate + H2O + O2 => Hydrogen peroxide + Ammonium + Oxaloacetate  (cytosol)
   Genes: nadB [WP_048312627_1]

Genes: alr, PQ475_RS06165, PQ475_RS03930, PQ475_RS12445, asnB, nadB, PQ475_RS12120, PQ475_RS18815, PQ475_RS19345

Subsystem: Alanine and Aspartate Metabolism